One subsystem of Rectum.out.p_ctg.gfa.seq.fa.len.linear.fa.bin.313 (ParkinsonLab/ChickenGIT_modeling), a genome-scale metabolic model of an organism or community that the file does not name: 9 reactions and 4 genes.

1. UDPglucose 4-epimerase, EC 5.1.3.2
   UDP-glucose ⇌ UDP-galactose  (cytosol)
   Genes: Rectum_out_p_ctg_gfa_seq_fa_len_linear_f_272441_271458
   MetaNetX MNXR105057

2. UDPglucose:alpha-D-galactose-1-phosphate uridylyltransferase, EC 2.7.7.12
   UDP-glucose + D-Galactose 1-phosphate ⇌ Glucose-1-phosphate + UDP-galactose  (cytosol)
   Genes: Rectum_out_p_ctg_gfa_seq_fa_len_linear_f_368814_367741
   MetaNetX MNXR105090

3. alpha-D-Glucose 1-phosphate 1,6-phosphomutase, EC 5.4.2.2, 2.7.5.1
   Glucose-1-phosphate ⇌ D-glucose-6-phosphate  (cytosol)
   Genes: Rectum_out_p_ctg_gfa_seq_fa_len_linear_f_713370_714920
   KEGG R08639; MetaNetX MNXR102548

4. alpha-D-glucose 1,6-phosphomutase, EC 5.4.2.2, 2.7.5.1
   Glucose-1-phosphate ⇌ beta-D-Glucose 6-phosphate  (cytosol)
   Genes: Rectum_out_p_ctg_gfa_seq_fa_len_linear_f_713370_714920

5. UDP-N-acetyl-D-glucosamine 4-epimerase, EC 5.1.3.7
   UDP-N-acetylglucosamine ⇌ UDP-N-acetyl-D-galactosamine  (cytosol)
   Genes: Rectum_out_p_ctg_gfa_seq_fa_len_linear_f_272441_271458
   KEGG R00418; MetaNetX MNXR105027

6. D-Ribose 1,5-phosphomutase, EC 5.4.2.7, 2.7.5.6
   Ribose 1-phosphate ⇌ ribose-5-phosphate  (cytosol)
   Genes: Rectum_out_p_ctg_gfa_seq_fa_len_linear_f_1415519_1414341 or Rectum_out_p_ctg_gfa_seq_fa_len_linear_f_713370_714920
   MetaNetX MNXR106810

7. dTDPglucose 4-epimerase, EC 5.1.3.2
   dTDPglucose ⇌ dTDP-galactose  (cytosol)
   Genes: Rectum_out_p_ctg_gfa_seq_fa_len_linear_f_272441_271458
   KEGG R02984; MetaNetX MNXR107867

8. alpha-D-Hexose 1-phosphate 1,6-phosphomutase, EC 5.4.2.2, 2.7.5.1
   alpha-D-Hexose 1-phosphate ⇌ alpha-D-Hexose 6-phosphate  (cytosol)
   Genes: Rectum_out_p_ctg_gfa_seq_fa_len_linear_f_713370_714920
   KEGG R03319; MetaNetX MNXR108091

9. D-Ribose 1,5-phosphomutase, EC 5.4.2.7, 2.7.5.6
   Ribose 1-phosphate ⇌ alpha-D-Ribose 5-phosphate  (cytosol)
   Genes: Rectum_out_p_ctg_gfa_seq_fa_len_linear_f_1415519_1414341 or Rectum_out_p_ctg_gfa_seq_fa_len_linear_f_713370_714920

Genes: Rectum_out_p_ctg_gfa_seq_fa_len_linear_f_272441_271458, Rectum_out_p_ctg_gfa_seq_fa_len_linear_f_368814_367741, Rectum_out_p_ctg_gfa_seq_fa_len_linear_f_713370_714920, Rectum_out_p_ctg_gfa_seq_fa_len_linear_f_1415519_1414341

Subsystem: D-galactose degradation I (Leloir pathway)